A KEGG organism pathway
Organism: Bacteroidales bacterium CF (Prokaryotes > Bacteria > Bacteroidota > unclassified Bacteroidales)
Derived from the reference map by orthology, which does not show that the pathway is active here.

Reaction sequence 1:
1. beta-D-Glucose 6-phosphate => D-Glucono-1,5-lactone 6-phosphate. beta-D-Glucose 6-phosphate + NADP+ <=> D-Glucono-1,5-lactone 6-phosphate + NADPH + H+ (R02736, EC 1.1.1.363, 1.1.1.49). Catalysed by glucose-6-phosphate 1-dehydrogenase: zwf (BRDCF_p924). Alternatively: beta-D-Glucose 6-phosphate + NAD+ <=> D-Glucono-1,5-lactone 6-phosphate + NADH + H+ (R10907, EC 1.1.1.363). Catalysed by glucose-6-phosphate 1-dehydrogenase: zwf.
2. D-Glucono-1,5-lactone 6-phosphate => 6-Phospho-D-gluconate. D-Glucono-1,5-lactone 6-phosphate + H2O <=> 6-Phospho-D-gluconate (R02035, EC 3.1.1.31). Catalysed by 6-phosphogluconolactonase: pgl (BRDCF_p925).
3. 6-Phospho-D-gluconate => D-Ribulose 5-phosphate. 6-Phospho-D-gluconate + NADP+ <=> D-Ribulose 5-phosphate + CO2 + NADPH + H+ (R01528, EC 1.1.1.44). Catalysed by 6-phosphogluconate dehydrogenase: gnd (BRDCF_p923). Alternatively: 6-Phospho-D-gluconate + NAD+ <=> D-Ribulose 5-phosphate + CO2 + NADH + H+ (R10221, EC 1.1.1.343). Catalysed by 6-phosphogluconate dehydrogenase: gnd.
4. D-Ribulose 5-phosphate <=> D-Xylulose 5-phosphate (R01529, EC 5.1.3.1). Catalysed by ribulose-phosphate 3-epimerase: rpe (BRDCF_p1385).
5. From the product of step 3: D-Ribulose 5-phosphate <=> D-Ribose 5-phosphate. D-Ribose 5-phosphate <=> D-Ribulose 5-phosphate (R01056, EC 5.3.1.6). Catalysed by ribose 5-phosphate isomerase B: rpiB (BRDCF_p496).
6. D-Ribose 5-phosphate + D-Xylulose 5-phosphate <=> Sedoheptulose 7-phosphate + D-Glyceraldehyde 3-phosphate. Sedoheptulose 7-phosphate + D-Glyceraldehyde 3-phosphate <=> D-Ribose 5-phosphate + D-Xylulose 5-phosphate (R01641, EC 2.2.1.1). Catalysed by transketolase: dxs (BRDCF_p74), tktA (BRDCF_p75).
7. Sedoheptulose 7-phosphate + D-Glyceraldehyde 3-phosphate <=> D-Erythrose 4-phosphate + D-Fructose 6-phosphate (R08575, EC 2.2.1.2). Catalysed by transaldolase: tal (BRDCF_p1511).
8. D-Erythrose 4-phosphate + D-Xylulose 5-phosphate <=> D-Fructose 6-phosphate + D-Glyceraldehyde 3-phosphate. D-Fructose 6-phosphate + D-Glyceraldehyde 3-phosphate <=> D-Erythrose 4-phosphate + D-Xylulose 5-phosphate (R01067, EC 2.2.1.1). Catalysed by transketolase: dxs, tktA.
9. D-Fructose 6-phosphate <=> alpha-D-Glucose 6-phosphate. alpha-D-Glucose 6-phosphate <=> D-Fructose 6-phosphate (R13199, EC 5.3.1.9). Catalysed by glucose-6-phosphate isomerase: pgi (BRDCF_p919).
10. alpha-D-Glucose 6-phosphate <=> beta-D-Glucose 6-phosphate (R02739, EC 5.3.1.9). Catalysed by glucose-6-phosphate isomerase: pgi.

Reaction sequence 2:
1. alpha-D-Glucose => alpha-D-Glucose 6-phosphate. ATP + alpha-D-Glucose <=> ADP + alpha-D-Glucose 6-phosphate (R01786, EC 2.7.1.2). Catalysed by glucokinase: BRDCF_p1342, glcK (BRDCF_p794), BRDCF_p975.
2. alpha-D-Glucose 6-phosphate <=> D-Fructose 6-phosphate. Reaction R13199 (pgi), as in step 9 of reaction sequence 1.
3. D-Fructose 6-phosphate => D-Fructose 1,6-bisphosphate. ATP + D-Fructose 6-phosphate <=> ADP + D-Fructose 1,6-bisphosphate (R00756, EC 2.7.1.11). Catalysed by 6-phosphofructokinase 1: pfkA2 (BRDCF_p227); ATP-dependent phosphofructokinase / diphosphate-dependent phosphofructokinase: pfp (BRDCF_p1042).
4. D-Fructose 1,6-bisphosphate <=> Glycerone phosphate + D-Glyceraldehyde 3-phosphate (R01068, EC 4.1.2.13). Catalysed by fructose-bisphosphate aldolase, class II: fba (BRDCF_p809).
5. Glycerone phosphate <=> D-Glyceraldehyde 3-phosphate. D-Glyceraldehyde 3-phosphate <=> Glycerone phosphate (R01015, EC 5.3.1.1). Catalysed by triosephosphate isomerase (TIM): tpiA (BRDCF_p1362).
6. D-Glyceraldehyde 3-phosphate <=> 3-Phospho-D-glyceroyl phosphate. D-Glyceraldehyde 3-phosphate + Orthophosphate + NAD+ <=> 3-Phospho-D-glyceroyl phosphate + NADH + H+ (R01061, EC 1.2.1.12). Catalysed by glyceraldehyde 3-phosphate dehydrogenase (phosphorylating): gapA (BRDCF_p907).
7. 3-Phospho-D-glyceroyl phosphate <=> 3-Phospho-D-glycerate. ATP + 3-Phospho-D-glycerate <=> ADP + 3-Phospho-D-glyceroyl phosphate (R01512, EC 2.7.2.3). Catalysed by phosphoglycerate kinase: pgk (BRDCF_p142).
8. 3-Phospho-D-glycerate <=> 2-Phospho-D-glycerate. 2-Phospho-D-glycerate <=> 3-Phospho-D-glycerate (R01518, EC 5.4.2.12). Catalysed by 2,3-bisphosphoglycerate-independent phosphoglycerate mutase: gpmI (BRDCF_p2207).
9. 2-Phospho-D-glycerate <=> Phosphoenolpyruvate. 2-Phospho-D-glycerate <=> Phosphoenolpyruvate + H2O (R00658, EC 4.2.1.11). Catalysed by enolase 1/2/3: eno (BRDCF_p778).
10. Phosphoenolpyruvate => Pyruvate. ATP + Pyruvate <=> ADP + Phosphoenolpyruvate (R00200, EC 2.7.1.40). Catalysed by pyruvate kinase: pyk (BRDCF_p846).

Reaction sequence 3:
1. Glycine + Lipoylprotein <=> [Protein]-S8-aminomethyldihydrolipoyllysine + CO2 (R03425, EC 1.4.4.2). Catalysed by glycine cleavage system P protein (glycine dehydrogenase): gcvP (BRDCF_p155).
2. [Protein]-S8-aminomethyldihydrolipoyllysine + Tetrahydrofolate <=> Dihydrolipoylprotein + 5,10-Methylenetetrahydrofolate + Ammonia (R04125, EC 2.1.2.10). Catalysed by glycine cleavage system T protein (aminomethyltransferase): gcvT (BRDCF_p1621).
3. Dihydrolipoylprotein => Lipoylprotein. Dihydrolipoylprotein + NAD+ <=> Lipoylprotein + NADH + H+ (R03815, EC 1.8.1.4). Catalysed by dihydrolipoyl dehydrogenase: bfmBC (BRDCF_p1909), lpd (BRDCF_p763).
4. From the substrate of step 2: Glycine + Tetrahydrofolate => Ammonia + 5,10-Methylenetetrahydrofolate. Glycine + Tetrahydrofolate + NAD+ <=> 5,10-Methylenetetrahydrofolate + Ammonia + CO2 + NADH + H+ (R01221, EC 1.4.1.27). Catalysed by glycine cleavage system P protein (glycine dehydrogenase): gcvP; dihydrolipoyl dehydrogenase: bfmBC, lpd; glycine cleavage system T protein (aminomethyltransferase): gcvT; glycine cleavage system H protein: gcvH (BRDCF_p2307).

Reaction sequence 4:
1. Pyruvate + Thiamin diphosphate => 2-(alpha-Hydroxyethyl)thiamine diphosphate. Pyruvate + Thiamin diphosphate <=> 2-(alpha-Hydroxyethyl)thiamine diphosphate + CO2 (R00014, EC 1.2.4.1). Catalysed by pyruvate dehydrogenase E1 component subunit alpha: pdhA (BRDCF_p1906); pyruvate dehydrogenase E1 component subunit beta: pdhB (BRDCF_p1907).
2. 2-(alpha-Hydroxyethyl)thiamine diphosphate + Enzyme N6-(lipoyl)lysine <=> [Dihydrolipoyllysine-residue acetyltransferase] S-acetyldihydrolipoyllysine + Thiamin diphosphate (R03270, EC 1.2.4.1). Catalysed by pyruvate dehydrogenase E1 component subunit alpha: pdhA; pyruvate dehydrogenase E1 component subunit beta: pdhB.
3. [Dihydrolipoyllysine-residue acetyltransferase] S-acetyldihydrolipoyllysine => Acetyl-CoA + Enzyme N6-(dihydrolipoyl)lysine. Acetyl-CoA + Enzyme N6-(dihydrolipoyl)lysine <=> CoA + [Dihydrolipoyllysine-residue acetyltransferase] S-acetyldihydrolipoyllysine (R02569, EC 2.3.1.12). Catalysed by pyruvate dehydrogenase E2 component (dihydrolipoyllysine-residue acetyltransferase): pdhC (BRDCF_p1908).
  Alternative to steps 1-3: Pyruvate => Acetyl-CoA. Pyruvate + CoA + NAD+ <=> Acetyl-CoA + CO2 + NADH + H+ (R00209, EC 1.2.1.104). Catalysed by pyruvate dehydrogenase E1 component subunit alpha: pdhA; pyruvate dehydrogenase E1 component subunit beta: pdhB; dihydrolipoyl dehydrogenase: bfmBC, lpd; pyruvate dehydrogenase E2 component (dihydrolipoyllysine-residue acetyltransferase): pdhC. Alternatively: 2 Reduced ferredoxin + Acetyl-CoA + CO2 + 2 H+ <=> 2 Oxidized ferredoxin + Pyruvate + CoA (R01196, EC 1.2.7.1, 1.2.7.11). Catalysed by 2-oxoglutarate/2-oxoacid ferredoxin oxidoreductase subunit alpha: korA (BRDCF_p1547), BRDCF_p995; 2-oxoglutarate/2-oxoacid ferredoxin oxidoreductase subunit beta: korB (BRDCF_p1548), BRDCF_p994; pyruvate-ferredoxin/flavodoxin oxidoreductase: nifJ (BRDCF_p347). Alternatively: Pyruvate + CoA + Oxidized flavodoxin <=> Acetyl-CoA + CO2 + Reduced flavodoxin (R10866, EC 1.2.8.1). Catalysed by pyruvate-ferredoxin/flavodoxin oxidoreductase: nifJ.
4. Enzyme N6-(dihydrolipoyl)lysine => Enzyme N6-(lipoyl)lysine. Enzyme N6-(dihydrolipoyl)lysine + NAD+ <=> Enzyme N6-(lipoyl)lysine + NADH + H+ (R07618, EC 1.8.1.4). Catalysed by dihydrolipoyl dehydrogenase: bfmBC, lpd.

Reaction sequence 5:
1. L-Serine => O-Acetyl-L-serine. L-Serine + Acetyl-CoA <=> O-Acetyl-L-serine + CoA (R00586, EC 2.3.1.30). Catalysed by serine O-acetyltransferase: srpH (BRDCF_p189).
2. O-Acetyl-L-serine + Hydrogen sulfide => L-Cysteine. O-Acetyl-L-serine + Hydrogen sulfide <=> L-Cysteine + Acetate (R00897, EC 2.5.1.47). Catalysed by cysteine synthase: cysK (BRDCF_p188).

Reaction sequence 6 (genes listed for only part of it):
1. Acetyl-CoA <=> Pyruvate. Reaction R01196 (korA, BRDCF_p995, korB, BRDCF_p994, nifJ), as in the alternative to steps 1-3 of reaction sequence 4. Alternatively: Reaction R10866 (nifJ), as in the alternative to steps 1-3 of reaction sequence 4.
2. Pyruvate => Phosphoenolpyruvate. ATP + Pyruvate + Orthophosphate <=> AMP + Phosphoenolpyruvate + Diphosphate (R00206, EC 2.7.9.1). Catalysed by pyruvate, orthophosphate dikinase: ppdK (BRDCF_p861).
3. Phosphoenolpyruvate => Oxaloacetate. Reaction R00345. No gene is listed for this step.
  Alternative to steps 2-3: Pyruvate => Oxaloacetate. ATP + Pyruvate + HCO3- <=> ADP + Orthophosphate + Oxaloacetate (R00344, EC 6.4.1.1). Catalysed by pyruvate carboxylase subunit B: pycB (BRDCF_p351).
4. Oxaloacetate <=> (S)-Malate. (S)-Malate + NAD+ <=> Oxaloacetate + NADH + H+ (R00342, EC 1.1.1.37). Catalysed by malate dehydrogenase: mdh (BRDCF_p4).
5. (S)-Malate <=> Fumarate. (S)-Malate <=> Fumarate + H2O (R01082, EC 4.2.1.2). Catalysed by fumarate hydratase, class I: fumB (BRDCF_p1634).
6. Fumarate <=> Succinate. Quinone + Succinate <=> Hydroquinone + Fumarate (R02164, EC 1.3.5.1). Catalysed by succinate dehydrogenase flavoprotein subunit: sdhA (BRDCF_p11); succinate dehydrogenase iron-sulfur subunit: sdhB (BRDCF_p10); succinate dehydrogenase cytochrome b subunit: BRDCF_p110.
7. Succinate <=> Succinyl-CoA. Reaction R00405. No gene is listed for this step.
8. Succinyl-CoA <=> 2-Oxoglutarate. 2 Reduced ferredoxin + Succinyl-CoA + CO2 + 2 H+ <=> 2 Oxidized ferredoxin + 2-Oxoglutarate + CoA (R01197, EC 1.2.7.11, 1.2.7.3). Catalysed by 2-oxoglutarate/2-oxoacid ferredoxin oxidoreductase subunit alpha: korA, BRDCF_p995; 2-oxoglutarate/2-oxoacid ferredoxin oxidoreductase subunit beta: korB, BRDCF_p994; 2-oxoglutarate ferredoxin oxidoreductase subunit delta: BRDCF_p996; 2-oxoglutarate ferredoxin oxidoreductase subunit gamma: BRDCF_p993.
9. 2-Oxoglutarate <=> Isocitrate. Reaction R00267. No gene is listed for this step.
10. Isocitrate => cis-Aconitate. Reaction R01900. No gene is listed for this step.
11. cis-Aconitate => Citrate. Reaction R01325. No gene is listed for this step.
12. Citrate => (3S)-Citryl-CoA. Reaction R01322. No gene is listed for this step.
13. (3S)-Citryl-CoA => Oxaloacetate + Acetyl-CoA. Reaction R00354. No gene is listed for this step.

Reaction sequence 7 (genes listed for only part of it):
1. 3-Phospho-D-glycerate => 3-Phosphonooxypyruvate. 3-Phospho-D-glycerate + NAD+ <=> 3-Phosphonooxypyruvate + NADH + H+ (R01513, EC 1.1.1.95). Catalysed by D-3-phosphoglycerate dehydrogenase / 2-oxoglutarate reductase: serA (BRDCF_p461).
2. 3-Phosphonooxypyruvate => O-Phospho-L-serine. O-Phospho-L-serine + 2-Oxoglutarate <=> 3-Phosphonooxypyruvate + L-Glutamate (R04173, EC 2.6.1.52). Catalysed by phosphoserine aminotransferase: serC (BRDCF_p462).
3. O-Phospho-L-serine => L-Serine. Reaction R00582. No gene is listed for this step.

Reaction sequence 8 (genes listed for only part of it):
1. Propanoyl-CoA => (S)-Methylmalonyl-CoA. Reaction R01859. No gene is listed for this step.
2. (S)-Methylmalonyl-CoA => (R)-Methylmalonyl-CoA. (R)-Methylmalonyl-CoA <=> (S)-Methylmalonyl-CoA (R02765, EC 5.1.99.1). Catalysed by methylmalonyl-CoA/ethylmalonyl-CoA epimerase: BRDCF_p1207.
3. (R)-Methylmalonyl-CoA <=> Succinyl-CoA (R00833, EC 5.4.99.2). Catalysed by methylmalonyl-CoA mutase: mutA (BRDCF_p1593), mutB (BRDCF_p1594).

Further reactions:
  Crotonoyl-CoA <=> (S)-3-Hydroxybutanoyl-CoA. (S)-3-Hydroxybutanoyl-CoA <=> Crotonoyl-CoA + H2O (R03026, EC 4.2.1.150). Catalysed by short-chain-enoyl-CoA hydratase: crt (BRDCF_p1103).
  Acetoacetyl-CoA <=> Acetyl-CoA. 2 Acetyl-CoA <=> CoA + Acetoacetyl-CoA (R00238, EC 2.3.1.9). Catalysed by acetyl-CoA C-acetyltransferase: atoB (BRDCF_p1065).
  (2S)-Ethylmalonyl-CoA <=> (2R)-Ethylmalonyl-CoA (R09979, EC 5.1.99.1). Catalysed by methylmalonyl-CoA/ethylmalonyl-CoA epimerase: BRDCF_p1207.
  D-Erythrose 4-phosphate + Glycerone phosphate => Sedoheptulose 1,7-bisphosphate. Sedoheptulose 1,7-bisphosphate <=> Glycerone phosphate + D-Erythrose 4-phosphate (R01829, EC 4.1.2.13). Catalysed by fructose-bisphosphate aldolase, class II: fba.
  Glycine => L-Serine. 5,10-Methylenetetrahydrofolate + Glycine + H2O <=> Tetrahydrofolate + L-Serine (R00945, EC 2.1.2.1). Catalysed by glycine hydroxymethyltransferase: glyA (BRDCF_p326).
  Coenzyme M 7-mercaptoheptanoylthreonine-phosphate heterodisulfide => Coenzyme B + Coenzyme M. Coenzyme B + Coenzyme M + 2 Oxidized ferredoxin <=> Coenzyme M 7-mercaptoheptanoylthreonine-phosphate heterodisulfide + 2 Reduced ferredoxin + 2 H+ (R11931, EC 1.8.7.3). Catalysed by heterodisulfide reductase subunit A2: BRDCF_p1060, hdrA (BRDCF_p823); heterodisulfide reductase subunit B2: hdrB (BRDCF_p1059), BRDCF_p1818; heterodisulfide reductase subunit C2: BRDCF_p1058, hdrC (BRDCF_p1819).
  Coenzyme M 7-mercaptoheptanoylthreonine-phosphate heterodisulfide => Coenzyme B + Coenzyme M. Coenzyme B + Coenzyme M + 2 Coenzyme F420 + 2 Reduced ferredoxin + 2 H+ <=> Coenzyme M 7-mercaptoheptanoylthreonine-phosphate heterodisulfide + 2 Reduced coenzyme F420 + 2 Oxidized ferredoxin (R11928, EC 1.8.98.4). Catalysed by heterodisulfide reductase subunit A2: BRDCF_p1060, hdrA; heterodisulfide reductase subunit B2: hdrB, BRDCF_p1818; heterodisulfide reductase subunit C2: BRDCF_p1058, hdrC.
  Coenzyme M 7-mercaptoheptanoylthreonine-phosphate heterodisulfide => Coenzyme B + Coenzyme M. Coenzyme B + Coenzyme M + 2 Reduced ferredoxin + 2 H+ <=> Coenzyme M 7-mercaptoheptanoylthreonine-phosphate heterodisulfide + 2 Oxidized ferredoxin + 2 Hydrogen (R11943, EC 1.8.98.5). Catalysed by heterodisulfide reductase subunit A2: BRDCF_p1060, hdrA; heterodisulfide reductase subunit B2: hdrB, BRDCF_p1818; heterodisulfide reductase subunit C2: BRDCF_p1058, hdrC; F420-non-reducing hydrogenase iron-sulfur subunit: BRDCF_p825.
  Coenzyme M 7-mercaptoheptanoylthreonine-phosphate heterodisulfide => Coenzyme B + Coenzyme M. Coenzyme B + Coenzyme M + 2 Reduced ferredoxin + 2 CO2 + 2 H+ <=> Coenzyme M 7-mercaptoheptanoylthreonine-phosphate heterodisulfide + 2 Oxidized ferredoxin + 2 Formate (R11944, EC 1.8.98.6). Catalysed by heterodisulfide reductase subunit A2: BRDCF_p1060, hdrA; heterodisulfide reductase subunit B2: hdrB, BRDCF_p1818; heterodisulfide reductase subunit C2: BRDCF_p1058, hdrC; F420-non-reducing hydrogenase iron-sulfur subunit: BRDCF_p825.
  Acetate <=> Acetyl phosphate. ATP + Acetate <=> ADP + Acetyl phosphate (R00315, EC 2.7.2.1). Catalysed by acetate kinase: ackA (BRDCF_p951).
  10-Formyltetrahydrofolate => 5,10-Methenyltetrahydrofolate. 5,10-Methenyltetrahydrofolate + H2O <=> 10-Formyltetrahydrofolate + H+ (R01655, EC 3.5.4.9). Catalysed by methylenetetrahydrofolate dehydrogenase (NADP+) / methenyltetrahydrofolate cyclohydrolase: folD (BRDCF_p1193).
  5,10-Methenyltetrahydrofolate => 5,10-Methylenetetrahydrofolate. 5,10-Methylenetetrahydrofolate + NADP+ <=> 5,10-Methenyltetrahydrofolate + NADPH (R01220, EC 1.5.1.5). Catalysed by methylenetetrahydrofolate dehydrogenase (NADP+) / methenyltetrahydrofolate cyclohydrolase: folD.
  5,10-Methylenetetrahydrofolate => 5-Methyltetrahydrofolate. 5-Methyltetrahydrofolate + NAD+ <=> 5,10-Methylenetetrahydrofolate + NADH + H+ (R07168, EC 1.5.1.54). Catalysed by methylenetetrahydrofolate reductase (NADH): metF (BRDCF_p193).
  Propanoyl-CoA => Propenoyl-CoA. Electron-transferring flavoprotein + Propanoyl-CoA <=> Reduced electron-transferring flavoprotein + Propenoyl-CoA (R04432, EC 1.3.8.1). Catalysed by butyryl-CoA dehydrogenase: bcd (BRDCF_p446).
  Oxaloacetate => Phosphoenolpyruvate. ATP + Oxaloacetate <=> ADP + Phosphoenolpyruvate + CO2 (R00341, EC 4.1.1.49). Catalysed by phosphoenolpyruvate carboxykinase (ATP): pckA (BRDCF_p1006).
  D-Ribose 5-phosphate <=> 5-Phospho-alpha-D-ribose 1-diphosphate. ATP + D-Ribose 5-phosphate <=> AMP + 5-Phospho-alpha-D-ribose 1-diphosphate (R01049, EC 2.7.6.1). Catalysed by ribose-phosphate pyrophosphokinase: prs (BRDCF_p575).
  Butanoyl-CoA => Crotonoyl-CoA. Butanoyl-CoA + FAD <=> FADH2 + Crotonoyl-CoA (R01175, EC 1.3.8.1). Catalysed by butyryl-CoA dehydrogenase: bcd.
  (S)-3-Hydroxybutanoyl-CoA <=> Acetoacetyl-CoA. (S)-3-Hydroxybutanoyl-CoA + NADP+ <=> Acetoacetyl-CoA + NADPH + H+ (R01976, EC 1.1.1.157). Catalysed by 3-hydroxybutyryl-CoA dehydrogenase: hbd (BRDCF_p1104).
  2-Oxoglutarate => Succinyl-CoA. 2-Oxoglutarate + CoA + NAD+ <=> Succinyl-CoA + CO2 + NADH + H+ (R08549, EC 1.2.1.105). Catalysed by dihydrolipoyl dehydrogenase: bfmBC, lpd.
  alpha-D-Glucose 6-phosphate <=> beta-D-Fructose 6-phosphate (R02740, EC 5.3.1.9). Catalysed by glucose-6-phosphate isomerase: pgi.
  L-Serine => Ammonia + Pyruvate. L-Serine <=> Pyruvate + Ammonia (R00220, EC 4.3.1.17, 4.3.1.19). Catalysed by L-serine dehydratase: sdaA (BRDCF_p798); threonine dehydratase: ilvA (BRDCF_p650).

Name of this pathway: Carbon metabolism - Bacteroidales bacterium CF
KEGG pathway bacc01200
Class: Pathway map

Modules complete in this genome:
  Cysteine biosynthesis, serine => cysteine (M00021)
  Glycolysis, core module involving three-carbon compounds (M00002)
  Pentose phosphate pathway (Pentose phosphate cycle) (M00004)
  PRPP biosynthesis, ribose-5P => PRPP (M00005)
  Pentose phosphate pathway, oxidative phase, glucose-6P => ribulose-5P (M00006)
  Glycolysis (Embden-Meyerhof pathway), glucose => pyruvate (M00001)
  Pentose phosphate pathway, non-oxidative phase, fructose-6P => ribose-5P (M00007)
  Glycine cleavage system (M00621)
  Pyruvate oxidation, pyruvate => acetyl-CoA (M00307)
